AGORA2 Blautia massiliensis GD9: Cholesterol metabolism
Organism: Blautia massiliensis GD9
4 reactions and 3 genes.

- Dimethylallyl diphosphate + Isopentenyl diphosphate -> Geranyl diphosphate + Diphosphate in the cytosol. Dimethylallyltranstransferase (EC 2.5.1.1), encoded by unknown gene and BN3261_RS03645 and unknown genes.
- Geranyl diphosphate + Isopentenyl diphosphate -> Farnesyl diphosphate + Diphosphate in the cytosol. Geranyltranstransferase (EC 2.5.1.10), encoded by unknown genes and BN3261_RS03645 and unknown gene.
- Farnesyl diphosphate + Isopentenyl diphosphate -> 2-trans,6-trans,10-trans-geranylgeranyl diphosphate(3-) + Diphosphate in the cytosol. Farnesyltranstransferase (EC 2.5.1.29), encoded by BN3261_RS15185.
- Farnesyl diphosphate + Isopentenyl diphosphate -> Diphosphate + trans,trans,cis-Geranylgeranyl diphosphate in the cytosol. Farnesyltranstransferase (Trans, Trans, Cis-Geranylgeranyl Diphosphate-Generating) (EC 2.5.1.-), encoded by BN3261_RS12110.

Genes: BN3261_RS03645, BN3261_RS15185, BN3261_RS12110